One subsystem of Path2Models BMID000000142035, a genome-scale metabolic model of Cellulosilyticum lentocellum (strain ATCC 49066 / DSM 5427 / NCIMB 11756 / RHM5): 17 reactions and 26 genes.
The model assigns no subsystems; reactions are grouped by the KEGG pathway of their KEGG reaction, so a group may be only a fragment of its pathway. Arrows are two-way because the pipeline did not curate directions.

1. D-Ribulose-5-phosphate 3-epimerase, EC 5.1.3.1
   D-xylulose 5-phosphate(2-) ⇌ D-ribulose 5-phosphate(2-)  (intracellular)
   Genes: Clole_1781 or MetaCyc_GIWK_1885_MONOMER
   KEGG R01529

2. L-Arabinose aldose-ketose-isomerase, EC 5.3.1.4
   L-arabinopyranose ⇌ L-Ribulose  (intracellular)
   Genes: Clole_0501
   KEGG R01761

3. ATP:D-xylulose 5-phosphotransferase, EC 2.7.1.17
   H(+) + D-xylulose 5-phosphate(2-) + ADP ⇌ ATP + D-Xylulose  (intracellular)
   Genes: Clole_0025
   KEGG R01639

4. D-xylose aldose-ketose-isomerase, EC 5.3.1.5
   D-xylose ⇌ D-Xylulose  (intracellular)
   Genes: Clole_0026
   KEGG R01432

5. UTP:alpha-D-glucose-1-phosphate uridylyltransferase, EC 2.7.7.9
   H(+) + diphosphate(3-) + UDP-D-glucose(2-) ⇌ H(+) + UTP (3-) + alpha-D-glucose 1-phosphate(2-)  (intracellular)
   Genes: Clole_3827 or MetaCyc_GIWK_3971_MONOMER
   KEGG R00289

6. D-glucuronate aldose-ketose-isomerase, EC 5.3.1.12
   D-glucopyranuronate ⇌ D-fructuronate  (intracellular)
   Genes: Clole_1214
   KEGG R01482

7. D-Mannonate:NAD+ 5-oxidoreductase, EC 1.1.1.57
   H(+) + NADH(2-) + D-fructuronate ⇌ D-mannonate + NAD(+)  (intracellular)
   Genes: Clole_0561
   KEGG R02454

8. D-mannonate hydro-lyase, EC 4.2.1.8
   H2O + 2-dehydro-3-deoxy-D-gluconate ⇌ D-mannonate  (intracellular)
   Genes: Clole_0560 or MetaCyc_GIWK_624_MONOMER
   KEGG R05606

9. UDP-glucose:NAD+ 6-oxidoreductase, EC 1.1.1.22
   H2O + UDP-D-glucose(2-) + 2 NAD(+) ⇌ 3 H(+) + 2 NADH(2-) + UDP-alpha-D-glucuronate(3-)  (intracellular)
   Genes: Clole_3792 or MetaCyc_GIWK_3936_MONOMER
   KEGG R00286

10. D-Altronate:NAD+ 3-oxidoreductase, EC 1.1.1.57, 1.1.1.58
   H(+) + NADH(2-) + D-Tagaturonate ⇌ D-altronate + NAD(+)  (intracellular)
   Genes: Clole_1216
   KEGG R02555

11. D-altronate hydro-lyase (2-dehydro-3-deoxy-D-gluconate-forming), EC 4.2.1.7
   H2O + 2-dehydro-3-deoxy-D-gluconate ⇌ D-altronate  (intracellular)
   Genes: Clole_1217 or MetaCyc_GIWK_1315_MONOMER
   KEGG R01540

12. 2-Dehydro-3-deoxy-D-gluconate:NAD+ 5-oxidoreductase, EC 1.1.1.125, 1.1.1.127
   H(+) + NADH(2-) + 3-deoxy-D-glycero-hexo-2,5-diulosonate ⇌ 2-dehydro-3-deoxy-D-gluconate + NAD(+)  (intracellular)
   Genes: Clole_1218 or Clole_4233 or MetaCyc_GIWK_1316_MONOMER
   KEGG R01542

13. D-Galacturonate aldose-ketose-isomerase, EC 5.3.1.12
   D-Tagaturonate ⇌ alpha-D-galacturonate  (intracellular)
   Genes: Clole_1214
   KEGG R01983

14. Pectin pectylhydrolase, EC 3.1.1.11
   H2O + a pectin ⇌ methanol + Pectate  (intracellular)
   Genes: Clole_1221 or Clole_2811
   KEGG R02362, R06250

15. 5-Dehydro-4-deoxy-D-glucuronate ketol-isomerase, EC 5.3.1.17
   5-dehydro-4-deoxy-D-glucuronate ⇌ 3-deoxy-D-glycero-hexo-2,5-diulosonate  (intracellular)
   Genes: Clole_1219 or MetaCyc_GIWK_1317_MONOMER
   KEGG R04383

16. 2,5-dioxopentanoate:NADP+ 5-oxidoreductase, EC 1.2.1.-, 1.2.1.26, 1.2.1.3
   H2O + NADP(+) + 2,5-dioxopentanoate ⇌ 2 H(+) + 2-oxoglutarate + NADPH  (intracellular)
   Genes: Clole_2175
   KEGG R00264

17. L-ribulose-5-phosphate 4-epimerase, EC 5.1.3.4
   D-xylulose 5-phosphate(2-) ⇌ L-ribulose 5-phosphate(2-)  (intracellular)
   Genes: Clole_0503 or MetaCyc_GIWK_567_MONOMER
   KEGG R05850

Genes: Clole_1781, MetaCyc_GIWK_1885_MONOMER, Clole_0501, Clole_0025, Clole_0026, Clole_3827, MetaCyc_GIWK_3971_MONOMER, Clole_3792, MetaCyc_GIWK_3936_MONOMER, Clole_1214, Clole_0561, Clole_0560, MetaCyc_GIWK_624_MONOMER, Clole_1217, MetaCyc_GIWK_1315_MONOMER, Clole_1216, Clole_1221, Clole_2811, Clole_1219, MetaCyc_GIWK_1317_MONOMER, Clole_1218, Clole_4233, MetaCyc_GIWK_1316_MONOMER, Clole_2175, Clole_0503, MetaCyc_GIWK_567_MONOMER

Subsystem: Pentose and glucuronate interconversions